Cardiolipin Biosynthesis CL(22:5(7Z,10Z,13Z,16Z,19Z)/18:2(9Z,12Z)/22:5(4Z,7Z,10Z,13Z,16Z)/20:4(5Z,8Z,11Z,14Z)) (SMP0325600)

Organism: Mus musculus
Category: Metabolite Pathway / Metabolic

Description:
Cardiolipin (CL) is an important component of the inner mitochondrial membrane where it constitutes about 20% of the total lipid composition. It is essential for the optimal function of numerous enzymes that are involved in mitochondrial energy metabolism (Wikipedia). Cardiolipin biosynthesis occurs mainly in the mitochondria, but there also exists an alternative synthesis route for CDP-diacylglycerol that takes place in the endoplasmic reticulum. This second route may supplement this pathway. All membrane-localized enzymes are coloured dark green in the image. First, dihydroxyacetone phosphate (or glycerone phosphate) from glycolysis is used by the cytosolic enzyme glycerol-3-phosphate dehydrogenase [NAD(+)] to synthesize sn-glycerol 3-phosphate. Second, the mitochondrial outer membrane enzyme glycerol-3-phosphate acyltransferase esterifies an acyl-group to the sn-1 position of sn-glycerol 3-phosphate to form 1-acyl-sn-glycerol 3-phosphate (lysophosphatidic acid or LPA). Third, the enzyme 1-acyl-sn-glycerol-3-phosphate acyltransferase converts LPA into phosphatidic acid (PA or 1,2-diacyl-sn-glycerol 3-phosphate) by esterifying an acyl-group to the sn-2 position of the glycerol backbone. PA is then transferred to the inner mitochondrial membrane to continue cardiolipin synthesis. Fourth, magnesium-dependent phosphatidate cytidylyltransferase catalyzes the conversion of PA into CDP-diacylglycerol. Fifth, CDP-diacylglycerol--glycerol-3-phosphate 3-phosphatidyltransferase synthesizes phosphatidylglycerophosphate (PGP). Sixth, phosphatidylglycerophosphatase and protein-tyrosine phosphatase dephosphorylates PGP to form phosphatidylglycerol (PG). Last, cardiolipin synthase catalyzes the synthesis of cardiolipin by transferring a phosphatidyl group from a second CDP-diacylglycerol to PG. It requires a divalent metal cation cofactor.

References:
PMID 3027100, PMID 3755721, PMID 3015943, PMID 1721057, PMID 16682971, PMID 16141072